SRR9220342.asm1 (Gibbons-Lab/2021_microbiome_course_data): Transport, Inner Membrane (part 1 of 3)
Organism: an organism or community that the file does not name
406 reactions and 340 genes.
The model file names no subsystems; reactions are grouped by the subsystem or pathway that their identifiers have in BiGG, VMH, KEGG or MetaCyc, so a group may be only a fragment of its pathway.

1. 1,2 diacylglycerol transport via flipping (periplasm to cytoplasm, n-C14:0)
   1,2-Diacyl-sn-glycerol (ditetradecanoyl, n-C14:0) [periplasm] => 1,2-Diacyl-sn-glycerol (ditetradecanoyl, n-C14:0) [cytosol]

2. 1,2 diacylglycerol transport via flipping (periplasm to cytoplasm, n-C16:0)
   1,2-Diacyl-sn-glycerol (dihexadecanoyl, n-C16:0) [periplasm] => 1,2-Diacyl-sn-glycerol (dihexadecanoyl, n-C16:0) [cytosol]

3. 1,2 diacylglycerol transport via flipping (periplasm to cytoplasm, n-C18:0)
   1,2-Diacyl-sn-glycerol (dioctadecanoyl, n-C18:0) [periplasm] => 1,2-Diacyl-sn-glycerol (dioctadecanoyl, n-C18:0) [cytosol]

4. 1,2 diacylglycerol transport via flipping (periplasm to cytoplasm, n-C18:1)
   1,2-Diacyl-sn-glycerol (dioctadec-11-enoyl, n-C18:1) [periplasm] => 1,2-Diacyl-sn-glycerol (dioctadec-11-enoyl, n-C18:1) [cytosol]

5. (R)-Propane-1,2-diol facilitated transport (periplasm)
   (R)-Propane-1,2-diol [periplasm] <=> (R)-Propane-1,2-diol [cytosol]
   Genes: k141_148_59

6. (S)-Propane-1,2-diol facilitated transport (periplasm)
   (S)-Propane-1,2-diol [periplasm] <=> (S)-Propane-1,2-diol [cytosol]
   Genes: k141_148_59

7. 1,4-alpha-D-glucan transport via ABC system (periplasm)
   1,4-alpha-D-glucan [periplasm] + ATP [cytosol] + H2O [cytosol] => 1,4-alpha-D-glucan [cytosol] + ADP [cytosol] + H+ [cytosol] + Phosphate [cytosol]
   Genes: k141_84_10 and k141_84_11 and k141_84_12 and k141_84_9

8. 2,3-diaminopropionate transport in via proton symport
   2,3-diaminopropionate [periplasm] + H+ [periplasm] => 2,3-diaminopropionate [cytosol] + H+ [cytosol]

9. 2 5 diketo D gluconate transport via proton symport  reversible  periplasm
   2,5-diketo-D-gluconate [periplasm] + H+ [periplasm] => 2,5-diketo-D-gluconate [cytosol] + H+ [cytosol]

10. 2-Acyl-sn-glycero-3-phosphatidate (n-C12:0) transporter via facilitated diffusion (periplasm)
   2-dodecanoyl-sn-glycerol 3-phosphate [periplasm] => 2-dodecanoyl-sn-glycerol 3-phosphate [cytosol]
   Genes: k141_143_32

11. 2-Acyl-sn-glycero-3-phosphatidate (n-C14:1) transporter via facilitated diffusion (periplasm)
   2-tetradec-7-enoyl-sn-glycerol 3-phosphate [periplasm] => 2-tetradec-7-enoyl-sn-glycerol 3-phosphate [cytosol]
   Genes: k141_143_32

12. 2-Acyl-sn-glycero-3-phosphatidate (n-C16:1) transporter via facilitated diffusion (periplasm)
   2-hexadec-9-enoyl-sn-glycerol 3-phosphate [periplasm] => 2-hexadec-9-enoyl-sn-glycerol 3-phosphate [cytosol]
   Genes: k141_143_32

13. 2-Acyl-sn-glycero-3-phosphoethanolamine (n-C12:0) transporter via facilitated diffusion (periplasm)
   2-Acyl-sn-glycero-3-phosphoethanolamine (n-C12:0) [periplasm] => 2-Acyl-sn-glycero-3-phosphoethanolamine (n-C12:0) [cytosol]
   Genes: k141_143_32

14. 2-Acyl-sn-glycero-3-phosphoethanolamine (n-C14:0) transporter via facilitated diffusion (periplasm)
   2-Acyl-sn-glycero-3-phosphoethanolamine (n-C14:0) [periplasm] => 2-Acyl-sn-glycero-3-phosphoethanolamine (n-C14:0) [cytosol]
   Genes: k141_143_32

15. 2-Acyl-sn-glycero-3-phosphoethanolamine (n-C14:1) transporter via facilitated diffusion (periplasm)
   2-Acyl-sn-glycero-3-phosphoethanolamine (n-C14:1) [periplasm] => 2-Acyl-sn-glycero-3-phosphoethanolamine (n-C14:1) [cytosol]
   Genes: k141_143_32

16. 2-Acyl-sn-glycero-3-phosphoethanolamine (n-C16:0) transporter via facilitated diffusion (periplasm)
   2-Acyl-sn-glycero-3-phosphoethanolamine (n-C16:0) [periplasm] => 2-Acyl-sn-glycero-3-phosphoethanolamine (n-C16:0) [cytosol]
   Genes: k141_143_32

17. 2-Acyl-sn-glycero-3-phosphoethanolamine (n-C16:1) transporter via facilitated diffusion (periplasm)
   2-Acyl-sn-glycero-3-phosphoethanolamine (n-C16:1) [periplasm] => 2-Acyl-sn-glycero-3-phosphoethanolamine (n-C16:1) [cytosol]
   Genes: k141_143_32

18. 2-Acyl-sn-glycero-3-phosphoethanolamine (n-C18:0) transporter via facilitated diffusion (periplasm)
   2-Acyl-sn-glycero-3-phosphoethanolamine (n-C18:0) [periplasm] => 2-Acyl-sn-glycero-3-phosphoethanolamine (n-C18:0) [cytosol]
   Genes: k141_143_32

19. 2-Acyl-sn-glycero-3-phosphoethanolamine (n-C18:1) transporter via facilitated diffusion (periplasm)
   2-Acyl-sn-glycero-3-phosphoethanolamine (n-C18:1) [periplasm] => 2-Acyl-sn-glycero-3-phosphoethanolamine (n-C18:1) [cytosol]
   Genes: k141_143_32

20. 2-Acyl-sn-glycero-3-phosphoglycerol (n-C12:0) transporter via facilitated diffusion (periplasm)
   2-Acyl-sn-glycero-3-phosphoglycerol (n-C12:0) [periplasm] => 2-Acyl-sn-glycero-3-phosphoglycerol (n-C12:0) [cytosol]
   Genes: k141_143_32

21. 2-Acyl-sn-glycero-3-phosphoglycerol (n-C14:0) transporter via facilitated diffusion (periplasm)
   2-Acyl-sn-glycero-3-phosphoglycerol (n-C14:0) [periplasm] => 2-Acyl-sn-glycero-3-phosphoglycerol (n-C14:0) [cytosol]
   Genes: k141_143_32

22. 2-Acyl-sn-glycero-3-phosphoglycerol (n-C14:1) transporter via facilitated diffusion (periplasm)
   2-Acyl-sn-glycero-3-phosphoglycerol (n-C14:1) [periplasm] => 2-Acyl-sn-glycero-3-phosphoglycerol (n-C14:1) [cytosol]
   Genes: k141_143_32

23. 2-Acyl-sn-glycero-3-phosphoglycerol (n-C16:0) transporter via facilitated diffusion (periplasm)
   2-Acyl-sn-glycero-3-phosphoglycerol (n-C16:0) [periplasm] => 2-Acyl-sn-glycero-3-phosphoglycerol (n-C16:0) [cytosol]
   Genes: k141_143_32

24. 2-Acyl-sn-glycero-3-phosphoglycerol (n-C16:1) transporter via facilitated diffusion (periplasm)
   2-Acyl-sn-glycero-3-phosphoglycerol (n-C16:1) [periplasm] => 2-Acyl-sn-glycero-3-phosphoglycerol (n-C16:1) [cytosol]
   Genes: k141_143_32

25. 2-Acyl-sn-glycero-3-phosphoglycerol (n-C18:0) transporter via facilitated diffusion (periplasm)
   2-Acyl-sn-glycero-3-phosphoglycerol (n-C18:0) [periplasm] => 2-Acyl-sn-glycero-3-phosphoglycerol (n-C18:0) [cytosol]
   Genes: k141_143_32

26. 2-Acyl-sn-glycero-3-phosphoglycerol (n-C18:1) transporter via facilitated diffusion (periplasm)
   2-Acyl-sn-glycero-3-phosphoglycerol (n-C18:1) [periplasm] => 2-Acyl-sn-glycero-3-phosphoglycerol (n-C18:1) [cytosol]
   Genes: k141_143_32

27. 2 ketogluconate transporter
   2-Dehydro-D-gluconate [periplasm] + H+ [periplasm] => 2-Dehydro-D-gluconate [cytosol] + H+ [cytosol]
   Genes: k141_109_10

28. D Glycerate 2 phosphate phosphate antiporter periplasm
   D-Glycerate 2-phosphate [periplasm] + Phosphate [cytosol] => D-Glycerate 2-phosphate [cytosol] + Phosphate [periplasm]
   Genes: k141_243_10

29. H+/Isovalerate symport (periplasm)
   3-Methylbutanoic acid [periplasm] + H+ [periplasm] => 3-Methylbutanoic acid [cytosol] + H+ [cytosol]
   Genes: k141_196_57

30. Na+/Isovalerate symport (periplasm)
   3-Methylbutanoic acid [periplasm] + Sodium [periplasm] => 3-Methylbutanoic acid [cytosol] + Sodium [cytosol]
   Genes: k141_196_57

31. 3OXOADPt LPAREN pp RPAREN
   3-Oxoadipate [periplasm] + H+ [periplasm] => 3-Oxoadipate [cytosol] + H+ [cytosol]
   Genes: k141_41_1

32. 3 Phospho D glycerate phosphate antiporter periplasm
   3-Phospho-D-glycerate [periplasm] + Phosphate [cytosol] => 3-Phospho-D-glycerate [cytosol] + Phosphate [periplasm]
   Genes: k141_243_10

33. P-aminobenzoyl glutamate:H+ symporter
   4-aminobenzoyl-glutamate [periplasm] + H+ [periplasm] => 4-aminobenzoyl-glutamate [cytosol] + H+ [cytosol]
   Genes: k141_31_89

34. 4 hydroxyphenylacetate transport in via proton symport periplasm
   4-Hydroxyphenylacetate [periplasm] + H+ [periplasm] => 4-Hydroxyphenylacetate [cytosol] + H+ [cytosol]
   Genes: k141_243_22

35. 4 hydroxyphenylacetate transport in via proton symport periplasm
   4 Hydroxyphenylacetic acid C8H8O3 [periplasm] + H+ [periplasm] => 4 Hydroxyphenylacetic acid C8H8O3 [cytosol] + H+ [cytosol]
   Genes: k141_243_3

36. 4-hydroxy-L-threonine transport
   4-Hydroxy-L-threonine [periplasm] + H+ [periplasm] => 4-Hydroxy-L-threonine [cytosol] + H+ [cytosol]
   Genes: k141_162_48

37. 5-Dehydro-D-gluconate transport via proton symport, reversible (periplasm)
   5-Dehydro-D-gluconate [periplasm] + H+ [periplasm] => 5-Dehydro-D-gluconate [cytosol] + H+ [cytosol]
   Genes: k141_52_133

38. 5-Methylthio-D-ribose transport via proton symport (periplasm)
   5-Methylthio-D-ribose [periplasm] + H+ [periplasm] => 5-Methylthio-D-ribose [cytosol] + H+ [cytosol]

39. Acetoacetate transport via proton symport  (periplasm)
   Acetoacetate [periplasm] + H+ [periplasm] => Acetoacetate [cytosol] + H+ [cytosol]
   Genes: k141_243_32

40. Acetaldehyde reversible transport (periplasm)
   Acetaldehyde [periplasm] <=> Acetaldehyde [cytosol]
   Genes: none (spontaneous)

41. N-acetylneuraminate proton symport (periplasm)
   N-Acetylneuraminate [periplasm] + H+ [periplasm] => N-Acetylneuraminate [cytosol] + H+ [cytosol]
   Genes: k141_162_144

42. Citrate transport via sodium symport  periplasm
   Cis-Aconitate [periplasm] + Sodium [periplasm] => Cis-Aconitate [cytosol] + Sodium [cytosol]
   Genes: k141_105_4

43. Cisaconitate transport periplasm
   Cis-Aconitate [periplasm] => Cis-Aconitate [cytosol]
   Genes: k141_105_4

44. O-Acetyl-L-serine export via facilitated transport
   O-Acetyl-L-serine [cytosol] => O-Acetyl-L-serine [periplasm]
   Genes: k141_234_15 or k141_41_10

45. Acetate reversible transport via proton symport (periplasm)
   Acetate [periplasm] + H+ [periplasm] => Acetate [cytosol] + H+ [cytosol]
   Genes: k141_196_57 or k141_77_124

46. Na+/Acetate symport (periplasm)
   Acetate [periplasm] + Sodium [periplasm] => Acetate [cytosol] + Sodium [cytosol]
   Genes: k141_196_57

47. Acetate transport in via proton symport
   Acetate [periplasm] + 2 H+ [periplasm] => Acetate [cytosol] + 2 H+ [cytosol]
   Genes: k141_176_6

48. Adenine transport via proton symport (reversible) (periplasm)
   Adenine [periplasm] + H+ [periplasm] => Adenine [cytosol] + H+ [cytosol]
   Genes: k141_109_38 or k141_117_120 or k141_30_33

49. Adenosine transport in via proton symport (periplasm)
   Adenosine [periplasm] + H+ [periplasm] => Adenosine [cytosol] + H+ [cytosol]
   Genes: k141_27_29 or k141_54_10

50. AEP transport via ABC system periplasm
   2-Aminoethylphosphonate [periplasm] + ATP [cytosol] + H2O [cytosol] => 2-Aminoethylphosphonate [cytosol] + ADP [cytosol] + H+ [cytosol] + Phosphate [cytosol]
   Genes: k141_65_83 or (k141_236_88 and k141_77_184) or (k141_196_17 and k141_196_18 and k141_196_19)

51. Aminoimidazole riboside facilitated transport periplasm
   Aminoimidazole-riboside [periplasm] <=> Aminoimidazole-riboside [cytosol]

52. 2-oxoglutarate reversible transport via symport (periplasm)
   2-Oxoglutarate [periplasm] + H+ [periplasm] => 2-Oxoglutarate [cytosol] + H+ [cytosol]
   Genes: k141_41_1

53. D-alanyl-D-alanine (DalaDala) transport via ABC system (periplasm)
   D-Alanyl-D-alanine [periplasm] + ATP [cytosol] + H2O [cytosol] => ADP [cytosol] + D-Alanyl-D-alanine [cytosol] + H+ [cytosol] + Phosphate [cytosol]
   Genes: (k141_32_74 and k141_32_75 and k141_32_76 and k141_32_78) or (k141_117_3 and k141_117_4 and k141_117_5 and k141_117_6 and k141_117_8) or (k141_32_74 and k141_32_75 and k141_32_76 and k141_32_77 and k141_32_78)

54. Allantoin transport in via proton symport (periplasm)
   Allantoin [periplasm] + H+ [periplasm] => Allantoin [cytosol] + H+ [cytosol]
   Genes: k141_55_21

55. D-allose transport via ABC system (periplasm)
   D-Allose [periplasm] + ATP [cytosol] + H2O [cytosol] => ADP [cytosol] + D-Allose [cytosol] + H+ [cytosol] + Phosphate [cytosol]
   Genes: k141_196_34 and k141_196_35 and k141_196_36

56. Ampicilin transport  periplasm
   Ampicillin [periplasm] => Ampicillin [cytosol]

57. L-asparagine reversible transport via proton symport (periplasm)
   L-Asparagine [periplasm] + H+ [periplasm] => L-Asparagine [cytosol] + H+ [cytosol]
   Genes: k141_32_45

58. Arsenite efflux via ATP hydrolysis (periplasm), EC 3.6.3.16
   Arsenite [cytosol] + ATP [cytosol] + H2O [cytosol] => ADP [cytosol] + Arsenite [periplasm] + H+ [cytosol] + Phosphate [cytosol]
   Genes: k141_35_14

59. Arsenate reversible transport via symport (periplasm)
   Arsenate [periplasm] + H+ [periplasm] => Arsenate [cytosol] + H+ [cytosol]
   Genes: k141_33_77 or k141_35_4

60. L-aspartate transport via ABC system (periplasm), EC 3.6.3.21
   L-Aspartate [periplasm] + ATP [cytosol] + H2O [cytosol] => ADP [cytosol] + L-Aspartate [cytosol] + H+ [cytosol] + Phosphate [cytosol]
   Genes: (k141_215_2 and k141_215_3 and k141_215_5 and k141_215_6) or (k141_93_112 and k141_93_113 and k141_93_114 and k141_93_115)

61. L-aspartate uptake via facillitated diffusion
   L-Aspartate [periplasm] <=> L-Aspartate [cytosol]
   Genes: k141_136_23

62. Succinate:aspartate antiporter (periplasm)
   L-Aspartate [periplasm] + Succinate [cytosol] <=> L-Aspartate [cytosol] + Succinate [periplasm]
   Genes: k141_50_4 or k141_52_5 or k141_93_138

63. Succinate transport via diffusion in (periplasm)
   Succinate [periplasm] <=> Succinate [cytosol]
   Genes: k141_136_23

64. Citrate transport via succinate antiport (periplasm)
   Citrate [periplasm] + Succinate [cytosol] => Citrate [cytosol] + Succinate [periplasm]
   Genes: k141_93_147

65. Succinate transport via proton symport (2 H) (periplasm)
   2 H+ [periplasm] + Succinate [periplasm] => 2 H+ [cytosol] + Succinate [cytosol]
   Genes: k141_176_6 or k141_77_124

66. Succinate:fumarate antiporter (periplasm)
   Fumarate [periplasm] + Succinate [cytosol] <=> Fumarate [cytosol] + Succinate [periplasm]
   Genes: k141_50_4 or k141_52_5 or k141_93_138

67. Fumarate transport via diffusion in (periplasm)
   Fumarate [periplasm] <=> Fumarate [cytosol]
   Genes: k141_136_23

68. Succintate transport via proton symport (3 H) (periplasm)
   3 H+ [periplasm] + Succinate [periplasm] => 3 H+ [cytosol] + Succinate [cytosol]
   Genes: k141_50_4 or k141_52_5

69. Succinate:malate antiporter (periplasm)
   L-Malate [periplasm] + Succinate [cytosol] <=> L-Malate [cytosol] + Succinate [periplasm]
   Genes: k141_50_4 or k141_52_5 or k141_93_138

70. Succinate:D-tartrate antiporter (periplasm)
   Succinate [cytosol] + D-tartrate [periplasm] <=> Succinate [periplasm] + D-tartrate [cytosol]
   Genes: k141_50_4

71. Tartrate/succinate antiporter (periplasm)
   Succinate [cytosol] + L-tartrate [periplasm] <=> Succinate [periplasm] + L-tartrate [cytosol]
   Genes: k141_33_5

72. Aspartate transport via proton symport (2 H) (periplasm)
   L-Aspartate [periplasm] + 2 H+ [periplasm] => L-Aspartate [cytosol] + 2 H+ [cytosol]
   Genes: k141_176_6

73. L-asparate transport via proton symport (3 H) (periplasm)
   L-Aspartate [periplasm] + 3 H+ [periplasm] => L-Aspartate [cytosol] + 3 H+ [cytosol]
   Genes: k141_50_4 or k141_52_5

74. L-aspartate transport in via proton symport (periplasm)
   L-Aspartate [periplasm] + H+ [periplasm] => L-Aspartate [cytosol] + H+ [cytosol]
   Genes: k141_196_47

75. Beta-alanine transport in via proton symport (periplasm)
   Beta-Alanine [periplasm] + H+ [periplasm] => Beta-Alanine [cytosol] + H+ [cytosol]
   Genes: k141_195_32 or k141_52_78 or k141_60_23

76. Butanesulfonate transport via ABC system (periplasm)
   ATP [cytosol] + Butanesulfonate [periplasm] + H2O [cytosol] => ADP [cytosol] + Butanesulfonate [cytosol] + H+ [cytosol] + Phosphate [cytosol]
   Genes: k141_103_60 or k141_110_62 or (k141_103_60 and k141_110_64) or (k141_110_62 and k141_110_65) or (k141_103_59 and k141_103_60 and k141_103_61) or (k141_110_62 and k141_110_64 and k141_110_65)

77. Butyrate transport via proton symport, reversible (periplasm)
   Butyrate (n-C4:0) [periplasm] + H+ [periplasm] => Butyrate (n-C4:0) [cytosol] + H+ [cytosol]
   Genes: k141_196_57 or k141_243_32

78. Butyrate transport via sodium symport (periplasm)
   Butyrate (n-C4:0) [periplasm] + Sodium [periplasm] => Butyrate (n-C4:0) [cytosol] + Sodium [cytosol]
   Genes: k141_196_57

79. Benzoate transport in via proton symport (periplasm)
   Benzoate [periplasm] + H+ [periplasm] => Benzoate [cytosol] + H+ [cytosol]
   Genes: k141_103_51

80. Benzoate transport in via proton symport  2H
   Benzoate [periplasm] + 2 H+ [periplasm] => Benzoate [cytosol] + 2 H+ [cytosol]
   Genes: k141_176_6

81. Calcium transport via ABC system (periplasm), EC 3.6.3.8
   ATP [cytosol] + Calcium [periplasm] + H2O [cytosol] => ADP [cytosol] + Calcium [cytosol] + H+ [cytosol] + Phosphate [cytosol]
   Genes: k141_52_112

82. L-Cysteinylglycine (Cys-Gly) transport via ABC system (periplasm)
   ATP [cytosol] + Cys Gly [periplasm] + H2O [cytosol] => ADP [cytosol] + Cys Gly [cytosol] + H+ [cytosol] + Phosphate [cytosol]
   Genes: k141_117_3 and k141_117_4 and k141_117_5 and k141_117_6 and k141_117_8

83. Citrate transport via sodium symport  periplasm
   Citrate [periplasm] + Sodium [periplasm] => Citrate [cytosol] + Sodium [cytosol]
   Genes: k141_105_4

84. Citrate proton symport periplasm
   Citrate [periplasm] + H+ [periplasm] => Citrate [cytosol] + H+ [cytosol]
   Genes: k141_41_1 or k141_67_21

85. Citrate transport periplasm
   Citrate [periplasm] => Citrate [cytosol]
   Genes: k141_105_4

86. Chloramphenicol transport via diffusion  periplasm to cytosol
   Chloramphenicol [periplasm] => Chloramphenicol [cytosol]

87. CO2 transporter via diffusion (periplasm)
   CO2 [periplasm] <=> CO2 [cytosol]
   Genes: none (spontaneous)

88. Coprogen transport via ABC system (periplasm)
   ATP [cytosol] + Coprogen [periplasm] + H2O [cytosol] => ADP [cytosol] + Coprogen [cytosol] + H+ [cytosol] + Phosphate [cytosol]
   Genes: k141_206_17 and k141_206_18 and k141_206_19

89. Creatine transport via proton symport  reversible  periplasm
   Creatine cytosol [periplasm] + H+ [periplasm] => Creatine cytosol [cytosol] + H+ [cytosol]
   Genes: k141_196_11

90. L-carnitine transport via ABC system (periplasm)
   ATP [cytosol] + L-Carnitine [periplasm] + H2O [cytosol] => ADP [cytosol] + L-Carnitine [cytosol] + H+ [cytosol] + Phosphate [cytosol]
   Genes: (k141_118_10 and k141_118_11) or (k141_60_6 and k141_60_7) or (k141_60_5 and k141_60_6 and k141_60_7)

91. L-carnitine outward transport (H+ antiport)
   L-Carnitine [periplasm] + H+ [periplasm] => L-Carnitine [cytosol] + H+ [cytosol]
   Genes: k141_196_11

92. Carnitine/butyrobetaine antiporter (periplasm)
   L-Carnitine [periplasm] + Gamma-butyrobetaine [cytosol] => L-Carnitine [cytosol] + Gamma-butyrobetaine [periplasm]
   Genes: k141_77_156

93. Cytosine transport in via proton symport (periplasm)
   Cytosine [periplasm] + H+ [periplasm] => Cytosine [cytosol] + H+ [cytosol]
   Genes: k141_103_34

94. Crotonobetaine transport via ABC system (periplasm)
   ATP [cytosol] + Crotonobetaine [periplasm] + H2O [cytosol] => ADP [cytosol] + Crotonobetaine [cytosol] + H+ [cytosol] + Phosphate [cytosol]
   Genes: k141_60_5 and k141_60_6 and k141_60_7

95. Cronobetaine outward transport (H+ antiport)
   Crotonobetaine [periplasm] + H+ [periplasm] <=> Crotonobetaine [cytosol] + H+ [cytosol]
   Genes: k141_196_11

96. Copper transport via ABC system (periplasm), EC 3.6.3.4
   ATP [cytosol] + Copper [periplasm] + H2O [cytosol] => ADP [cytosol] + Copper [cytosol] + H+ [cytosol] + Phosphate [cytosol]
   Genes: k141_34_9 or (k141_187_103 and k141_187_104)

97. Cyanate transport via proton symport  periplasm
   Hydrogen cyanide [periplasm] + H+ [periplasm] => Hydrogen cyanide [cytosol] + H+ [cytosol]
   Genes: k141_103_39 or k141_187_172

98. Cyanate transport via proton symport (periplasm)
   Cyanate [periplasm] + H+ [periplasm] => Cyanate [cytosol] + H+ [cytosol]
   Genes: k141_103_39

99. D-cysteine uptake via ABC system (periplasm)
   ATP [cytosol] + D-Cysteine [periplasm] + H2O [cytosol] => ADP [cytosol] + D-Cysteine [cytosol] + H+ [cytosol] + Phosphate [cytosol]

100. Cytidine transport in via proton symport (periplasm)
   Cytidine [periplasm] + H+ [periplasm] => Cytidine [cytosol] + H+ [cytosol]
   Genes: k141_27_29 or k141_54_10

101. Co transport via diffusion (periplasm to cytosol)
   Carbon monoxide [periplasm] <=> Carbon monoxide [cytosol]
   Genes: none (spontaneous)

102. Deoxyadenosine transport in via proton symport (periplasm)
   Deoxyadenosine [periplasm] + H+ [periplasm] => Deoxyadenosine [cytosol] + H+ [cytosol]
   Genes: k141_27_29 or k141_54_10

103. D-alanine transport via ABC peptide transporter
   D-Alanine [periplasm] + ATP [cytosol] + H2O [cytosol] => ADP [cytosol] + D-Alanine [cytosol] + H+ [cytosol] + Phosphate [cytosol]
   Genes: k141_124_116 and k141_124_117 and k141_124_118 and k141_124_119 and k141_124_122

104. D-alanine transport in via proton symport (periplasm)
   D-Alanine [periplasm] + H+ [periplasm] => D-Alanine [cytosol] + H+ [cytosol]
   Genes: k141_195_32 or k141_52_78

105. M-diaminopimelic acid ABC transport (periplasm)
   Meso-2,6-Diaminoheptanedioate [periplasm] + ATP [cytosol] + H2O [cytosol] => Meso-2,6-Diaminoheptanedioate [cytosol] + ADP [cytosol] + H+ [cytosol] + Phosphate [cytosol]
   Genes: k141_187_49

106. Deoxycytidine transport in via proton symport (periplasm)
   Deoxycytidine [periplasm] + H+ [periplasm] => Deoxycytidine [cytosol] + H+ [cytosol]
   Genes: k141_27_29 or k141_54_10

107. 2-dehydro-3-deoxy-D-gluconate transport via proton symport, reversible (periplasm)
   2-Dehydro-3-deoxy-D-gluconate [periplasm] + H+ [periplasm] => 2-Dehydro-3-deoxy-D-gluconate [cytosol] + H+ [cytosol]
   Genes: k141_148_41

108. Deoxyguanosine transport in via proton symport (periplasm)
   Deoxyguanosine [periplasm] + H+ [periplasm] => Deoxyguanosine [cytosol] + H+ [cytosol]
   Genes: k141_54_10

109. Dihydroxyacetone transport via facilitated diffusion (periplasm)
   Dihydroxyacetone [periplasm] <=> Dihydroxyacetone [cytosol]

110. Deoxyinosine transport in via proton symport (periplasm)
   Deoxyinosine [periplasm] + H+ [periplasm] => Deoxyinosine [cytosol] + H+ [cytosol]
   Genes: k141_54_10

111. Deoxy D ribose transport via proton symport periplasm
   Deoxyribose [periplasm] + H+ [periplasm] => Deoxyribose [cytosol] + H+ [cytosol]
   Genes: k141_52_147

112. D-serine transport in via proton symport (periplasm)
   H+ [periplasm] + D-Serine [periplasm] => H+ [cytosol] + D-Serine [cytosol]
   Genes: k141_195_32 or k141_52_78

113. Deoxyuridine transport in via proton symport (periplasm)
   Deoxyuridine [periplasm] + H+ [periplasm] => Deoxyuridine [cytosol] + H+ [cytosol]
   Genes: k141_27_29 or k141_54_10

114. 1-deoxy-d-xyluose transport
   1-deoxy-D-xylulose [periplasm] + H+ [periplasm] => 1-deoxy-D-xylulose [cytosol] + H+ [cytosol]

115. D-lactate transport via proton symport (periplasm)
   H+ [periplasm] + D-Lactate [periplasm] => H+ [cytosol] + D-Lactate [cytosol]
   Genes: k141_117_71 or k141_53_31

116. Ethanolamine transport in via proton symport
   Ethanolamine [periplasm] + H+ [periplasm] => Ethanolamine [cytosol] + H+ [cytosol]
   Genes: k141_65_61

117. Ethanesulfonate transport via ABC system (periplasm)
   ATP [cytosol] + Ethanesulfonate [periplasm] + H2O [cytosol] => ADP [cytosol] + Ethanesulfonate [cytosol] + H+ [cytosol] + Phosphate [cytosol]
   Genes: k141_103_60 or k141_110_62 or (k141_103_60 and k141_110_64) or (k141_110_62 and k141_110_65) or (k141_103_59 and k141_103_60 and k141_103_61) or (k141_110_62 and k141_110_64 and k141_110_65)

118. Ethanol reversible transport via diffusion (periplasm)
   Ethanol [periplasm] <=> Ethanol [cytosol]
   Genes: none (spontaneous)

119. Fructose-6-phosphate transport via phosphate antiport (periplasm)
   D-Fructose 6-phosphate [periplasm] + 2 Phosphate [cytosol] => D-Fructose 6-phosphate [cytosol] + 2 Phosphate [periplasm]
   Genes: k141_109_36

120. Fatty-acid--CoA ligase (butanoate transport via vectoral Co-A coupling)
   ATP [cytosol] + Butyrate (n-C4:0) [periplasm] + Coenzyme A [cytosol] + H+ [periplasm] => AMP [cytosol] + Butanoyl-CoA [cytosol] + H+ [cytosol] + Diphosphate [cytosol]
   Genes: k141_77_153

121. Fatty-acid--CoA ligase (isovalerate transport via vectoral Co-A coupling)
   3-Methylbutanoic acid [periplasm] + ATP [cytosol] + Coenzyme A [cytosol] + H+ [periplasm] => AMP [cytosol] + H+ [cytosol] + Isovaleryl-CoA [cytosol] + Diphosphate [cytosol]
   Genes: k141_77_153

122. Fatty-acid--CoA ligase (pentanoate / valerate transport via vectoral Co-A coupling)
   ATP [cytosol] + Coenzyme A [cytosol] + H+ [periplasm] + Pentanoate [periplasm] => AMP [cytosol] + H+ [cytosol] + Diphosphate [cytosol] + Pentanoyl-CoA [cytosol]
   Genes: k141_187_158 or k141_187_263 or k141_77_153

123. FAD transporter, periplasm
   Flavin adenine dinucleotide oxidized [cytosol] => Flavin adenine dinucleotide oxidized [periplasm]
   Genes: k141_67_24

124. Formaldehyde transport via diffusion (periplasm)
   Formaldehyde [periplasm] <=> Formaldehyde [cytosol]
   Genes: none (spontaneous)

125. Iron (III) transport via ABC system (GTP) (periplasm)
   Iron (Fe3+) [periplasm] + GTP [cytosol] + H2O [cytosol] => Iron (Fe3+) [cytosol] + GDP [cytosol] + H+ [cytosol] + Phosphate [cytosol]
   Genes: k141_124_69

126. Enterochelin transport2 via ABC system periplasm
   ATP [cytosol] + Enterochelin [cytosol] + H2O [cytosol] => ADP [cytosol] + Enterochelin [periplasm] + H+ [cytosol] + Phosphate [cytosol]
   Genes: k141_110_84 or k141_34_44

127. Enterochelin transport (secretion)
   Enterochelin [cytosol] + H+ [periplasm] => Enterochelin [periplasm] + H+ [cytosol]
   Genes: k141_93_168

128. FMN transporter, periplasm
   FMN C17H19N4O9P [cytosol] => FMN C17H19N4O9P [periplasm]
   Genes: k141_67_24

129. Formamide transport
   Formamide [cytosol] <=> Formamide [periplasm]

130. D-fructuronate transport via proton symport, reversible (periplasm)
   D-Fructuronate [periplasm] + H+ [periplasm] => D-Fructuronate [cytosol] + H+ [cytosol]
   Genes: k141_77_30

131. L-fucose transport via proton symport (periplasm)
   L-Fucose [periplasm] + H+ [periplasm] => L-Fucose [cytosol] + H+ [cytosol]
   Genes: k141_143_64

132. Fumarate transport via proton symport (2 H) (periplasm)
   Fumarate [periplasm] + 2 H+ [periplasm] => Fumarate [cytosol] + 2 H+ [cytosol]
   Genes: k141_176_6

133. Fumarate transport via proton symport (3 H) (periplasm)
   Fumarate [periplasm] + 3 H+ [periplasm] => Fumarate [cytosol] + 3 H+ [cytosol]
   Genes: k141_50_4 or k141_52_5 or k141_93_138

134. Sn-glycerol-3-phosphocholine transport via ABC system (periplasm)
   ATP [cytosol] + Sn-Glycero-3-phosphocholine [periplasm] + H2O [cytosol] => ADP [cytosol] + Sn-Glycero-3-phosphocholine [cytosol] + H+ [cytosol] + Phosphate [cytosol]
   Genes: k141_124_111 and k141_124_112 and k141_124_113 and k141_124_114

135. Sn-glycerol-3-phosphoethanolamine transport via ABC system (periplasm)
   ATP [cytosol] + Sn-Glycero-3-phosphoethanolamine [periplasm] + H2O [cytosol] => ADP [cytosol] + Sn-Glycero-3-phosphoethanolamine [cytosol] + H+ [cytosol] + Phosphate [cytosol]
   Genes: k141_124_111 and k141_124_112 and k141_124_113 and k141_124_114

136. Sn-glycerol-3-phosphoglycerol transport via ABC system (periplasm)
   ATP [cytosol] + Glycerophosphoglycerol [periplasm] + H2O [cytosol] => ADP [cytosol] + Glycerophosphoglycerol [cytosol] + H+ [cytosol] + Phosphate [cytosol]
   Genes: k141_124_111 and k141_124_112 and k141_124_113 and k141_124_114

137. Sn-glycerol-3-phosphoethanolamine transport via ABC system (periplasm)
   ATP [cytosol] + Sn-Glycero-3-phospho-1-inositol [periplasm] + H2O [cytosol] => ADP [cytosol] + Sn-Glycero-3-phospho-1-inositol [cytosol] + H+ [cytosol] + Phosphate [cytosol]
   Genes: k141_124_111 and k141_124_112 and k141_124_113 and k141_124_114

138. Sn-glycerol-3-phosphoserine transport via ABC system (periplasm)
   ATP [cytosol] + Glycerophosphoserine [periplasm] + H2O [cytosol] => ADP [cytosol] + Glycerophosphoserine [cytosol] + H+ [cytosol] + Phosphate [cytosol]
   Genes: k141_124_111 and k141_124_112 and k141_124_113 and k141_124_114

139. Glucose-6-phosphate transport via phosphate antiport (periplasm)
   D-Glucose 6-phosphate [periplasm] + 2 Phosphate [cytosol] => D-Glucose 6-phosphate [cytosol] + 2 Phosphate [periplasm]
   Genes: k141_109_36

140. L-galactonate transport via proton symport (periplasm)
   L-Galactonate [periplasm] + H+ [periplasm] => L-Galactonate [cytosol] + H+ [cytosol]

141. D-galactonate transport via proton symport (periplasm)
   D-Galactonate [periplasm] + H+ [periplasm] => D-Galactonate [cytosol] + H+ [cytosol]
   Genes: k141_109_10

142. D-galactarte transport via proton symport, reversible (periplasm)
   D-Galactarate [periplasm] + H+ [periplasm] => D-Galactarate [cytosol] + H+ [cytosol]
   Genes: k141_109_10 or k141_143_76 or k141_162_57 or k141_243_3

143. D-galacturonate transport via proton symport, reversible (periplasm)
   D-Galacturonate [periplasm] + H+ [periplasm] => D-Galacturonate [cytosol] + H+ [cytosol]
   Genes: k141_162_23 or k141_52_69 or (k141_117_42 and k141_61_98)

144. D-galactose transport via ABC system (periplasm), EC 3.6.3.17
   ATP [cytosol] + D-Galactose [periplasm] + H2O [cytosol] => ADP [cytosol] + D-Galactose [cytosol] + H+ [cytosol] + Phosphate [cytosol]
   Genes: (k141_243_105 and k141_243_106 and k141_243_107) or (k141_52_100 and k141_52_97 and k141_52_99) or (k141_52_100 and k141_52_97 and k141_52_98 and k141_52_99)

145. D-galactose transport in via proton symport (periplasm)
   D-Galactose [periplasm] + H+ [periplasm] => D-Galactose [cytosol] + H+ [cytosol]
   Genes: k141_61_85

146. D-Glucosamine 6-phosphate transport via phosphate antiport (periplasm)
   D-Glucosamine 6-phosphate [periplasm] + 2 Phosphate [cytosol] => D-Glucosamine 6-phosphate [cytosol] + 2 Phosphate [periplasm]
   Genes: k141_109_36

147. D-gluconate transport via proton symport, reversible (periplasm)
   D-Gluconate [periplasm] + H+ [periplasm] => D-Gluconate [cytosol] + H+ [cytosol]
   Genes: k141_124_75 or k141_124_99 or k141_52_133 or k141_77_30

148. D-glucarate transport via proton symport, reversible (periplasm)
   D-Glucarate [periplasm] + H+ [periplasm] => D-Glucarate [cytosol] + H+ [cytosol]
   Genes: k141_109_10 or k141_143_76 or k141_162_57 or k141_243_3

149. D-glucuronate transport via proton symport, reversible (periplasm)
   D-Glucuronate [periplasm] + H+ [periplasm] => D-Glucuronate [cytosol] + H+ [cytosol]
   Genes: k141_148_41 or k141_162_23 or k141_52_69 or (k141_117_42 and k141_61_98)